Glycolysis / Gluconeogenesis in Chlamydia psittaci WS/RT/E30
Subsystem of Path2Models BMID000000142409, a genome-scale metabolic model of Chlamydia psittaci WS/RT/E30. It holds 22 reactions and 19 genes.
The model assigns no subsystems; reactions are grouped by the KEGG pathway of their KEGG reaction, so a group may be only a fragment of its pathway. Arrows are two-way because the pipeline did not curate directions.

1. D-fructose-1,6-bisphosphate D-glyceraldehyde-3-phosphate-lyase (glycerone-phosphate-forming) (MNXR2184_i), EC 4.1.2.13
   D-fructofuranose 1,6-bisphosphate(4-) <=> D-glyceraldehyde 3-phosphate + glycerone phosphate  (intracellular)
   Genes: B601_0547

2. D-glyceraldehyde-3-phosphate:NAD+ oxidoreductase (phosphorylating) (MNXR2549_i), EC 1.2.1.12, 1.2.1.13, 1.2.1.59
   H(+) + NADH(2-) + 3-phosphonato-D-glyceroyl phosphate(4-) <=> D-glyceraldehyde 3-phosphate + NAD(+) + phosphate  (intracellular)
   Genes: B601_0130

3. D-glyceraldehyde-3-phosphate aldose-ketose-isomerase (MNXR5115_i), EC 5.3.1.1
   glycerone phosphate <=> D-glyceraldehyde 3-phosphate  (intracellular)
   Genes: B601_0340

4. D-glyceraldehyde-3-phosphate:NADP+ oxidoreductase (phosphorylating) (MNXR2550_i), EC 1.2.1.13, 1.2.1.59
   H(+) + 3-phosphonato-D-glyceroyl phosphate(4-) + NADPH <=> NADP(+) + D-glyceraldehyde 3-phosphate + phosphate  (intracellular)
   Genes: B601_0130

5. enzyme N6-(dihydrolipoyl)lysine:NAD+ oxidoreductase (MNXR60456_i), EC 1.8.1.4
   H(+) + NADH(2-) + Enzyme N6-(lipoyl)lysine <=> dihydrolipoylprotein + NAD(+)  (intracellular)
   Genes: B601_1006 or B601_0245 or B601_0461 or B601_0462 or B601_0358 or B601_0522 or B601_0523 or B601_0524

6. acetyl-CoA:enzyme N6-(dihydrolipoyl)lysine S-acetyltransferase (MNXR15075_i), EC 2.3.1.12
   dihydrolipoylprotein + acetyl-CoA(4-) <=> CoA + [Dihydrolipoyllysine-residue acetyltransferase] S-acetyldihydrolipoyllysine  (intracellular)
   Genes: B601_0522 or B601_0523 or B601_0524 or B601_1006

7. R03270 (MNXR59470_i), EC 1.2.4.1
   H(+) + [Dihydrolipoyllysine-residue acetyltransferase] S-acetyldihydrolipoyllysine + Thiamine diphosphate <=> 2-Hydroxyethyl-ThPP + Enzyme N6-(lipoyl)lysine  (intracellular)
   Genes: B601_0523 or B601_0524 or B601_0522 or B601_1006

8. pyruvate:thiamin diphosphate acetaldehydetransferase (decarboxylating) (MNXR59103_i), EC 1.2.4.1, 2.2.1.6, 4.1.1.1
   H(+) + H(+) + pyruvate + Thiamine diphosphate <=> CO(2) + 2-Hydroxyethyl-ThPP  (intracellular)
   Genes: B601_0523 or B601_0524 or B601_0522 or B601_1006

9. GTP:oxaloacetate carboxy-lyase (adding GTP;phosphoenolpyruvate-forming) (MNXR55831_i), EC 4.1.1.32
   H(+) + oxaloacetate + GTP <=> CO(2) + GDP(2-) + phosphoenolpyruvate  (intracellular)
   Genes: B601_0988

10. ITP:oxaloacetate carboxy-lyase (adding ITP; phosphoenolpyruvate-forming) (MNXR57656_i), EC 4.1.1.32, 4.1.1.49
   H(+) + CO(2) + phosphoenolpyruvate + IDP <=> ITP(3-) + oxaloacetate  (intracellular)
   Genes: B601_0988

11. ATP:oxaloacetate carboxy-lyase (transphosphorylating;phosphoenolpyruvate-forming) (MNXR4383_i), EC 4.1.1.49
   CO(2) + ADP + phosphoenolpyruvate <=> ATP + oxaloacetate  (intracellular)
   Genes: B601_0988

12. pyruvate:ferredoxin 2-oxidoreductase (CoA-acetylating) (MNXR56605_i), EC 1.2.7.-, 1.2.7.1
   H(+) + CO(2) + reduced ferredoxin + acetyl-CoA(4-) <=> CoA + oxidized ferredoxin + pyruvate  (intracellular)
   Genes: B601_0522 or B601_0523 or B601_0524 or B601_1006

13. ATP:pyruvate 2-O-phosphotransferase (MNXR4545_i), EC 2.7.1.40
   pyruvate + ATP <=> H(+) + ADP + phosphoenolpyruvate  (intracellular)
   Genes: B601_0721 or B601_0136

14. 2-phospho-D-glycerate hydro-lyase (phosphoenolpyruvate-forming) (MNXR1898_i), EC 4.2.1.11
   H2O + phosphoenolpyruvate <=> 2-phospho-D-glycerate  (intracellular)
   Genes: B601_1036

15. 2-Phospho-D-glycerate 2,3-phosphomutase (MNXR4195_i), EC 5.4.2.1, 5.4.2.4
   3-phospho-D-glycerate <=> 2-phospho-D-glycerate  (intracellular)
   Genes: B601_0975

16. ATP:D-fructose-6-phosphate 1-phosphotransferase (MNXR39694_i), EC 2.7.1.11
   H(+) + D-fructofuranose 1,6-bisphosphate(4-) + ADP <=> ATP + beta-D-fructofuranose 6-phosphate(2-)  (intracellular)
   Genes: B601_0653

17. alpha-D-Glucose 6-phosphate ketol-isomerase (MNXR35757_i), EC 5.3.1.9
   beta-D-fructofuranose 6-phosphate(2-) <=> alpha-D-glucose 6-phosphate(2-)  (intracellular)
   Genes: B601_0784

18. alpha-D-Glucose 6-phosphate ketol-isomerase (MNXR6501_i), EC 5.1.3.15, 5.3.1.9
   alpha-D-glucose 6-phosphate(2-) <=> beta-D-glucose 6-phosphate(2-)  (intracellular)
   Genes: B601_0784

19. D-glucose-6-phosphate aldose-ketose-isomerase (MNXR31472_i), EC 5.3.1.9
   beta-D-fructofuranose 6-phosphate(2-) <=> beta-D-glucose 6-phosphate(2-)  (intracellular)
   Genes: B601_0784

20. D-Fructose-1,6-bisphosphate 1-phosphohydrolase (MNXR39683_i), EC 3.1.3.11
   H2O + D-fructofuranose 1,6-bisphosphate(4-) <=> beta-D-fructofuranose 6-phosphate(2-) + phosphate  (intracellular)
   Genes: B601_0653

21. ADP:D-fructose-6-phosphate 1-phosphotransferase (MNXR39702_i), EC 2.7.1.146
   H(+) + AMP + D-fructofuranose 1,6-bisphosphate(4-) <=> ADP + beta-D-fructofuranose 6-phosphate(2-)  (intracellular)
   Genes: B601_0653

22. ATP:3-phospho-D-glycerate 1-phosphotransferase (MNXR4189_i), EC 2.7.2.3
   3-phosphonato-D-glyceroyl phosphate(4-) + ADP <=> 3-phospho-D-glycerate + ATP  (intracellular)
   Genes: B601_0073